Porphyrin and chlorophyll metabolism in Francisella tularensis subsp. tularensis (strain FSC 198)
Subsystem of Path2Models BMID000000141164, a genome-scale metabolic model of Francisella tularensis subsp. tularensis (strain FSC 198). It holds 13 reactions and 12 genes.
The model assigns no subsystems; reactions are grouped by the KEGG pathway of their KEGG reaction, so a group may be only a fragment of its pathway. Arrows are two-way because the pipeline did not curate directions.

reaction | equation | compartment | EC | gene rule | PMID
MNXR55622_i: protoheme IX farnesyltransferase | H2O + heme b + Farnesyl diphosphate <-> diphosphate(3-) + ferroheme o | intracellular | 2.5.1.- | FTF0285 | -
MNXR48752_i: L-glutamate:tRNA(Glu) ligase (AMP-forming) | ATP + L-glutamate + tRNA(Glu) <-> diphosphate(3-) + AMP + L-glutamyl-tRNA(Glu) | intracellular | 6.1.1.17, 6.1.1.24 | FTF0307 | -
MNXR48203_i: L-glutamate-semialdehyde: NADP+ oxidoreductase(L-glutamyl-tRNA(Glu)-forming) | H(+) + NADPH + L-glutamyl-tRNA(Glu) <-> (S)-4-amino-5-oxopentanoic acid zwitterion + NADP(+) + tRNA(Glu) | intracellular | 1.2.1.70 | FTF0167 | -
MNXR2422_i: (S)-4-Amino-5-oxopentanoate 4,5-aminomutase | 5-aminolevulinate <-> (S)-4-amino-5-oxopentanoic acid zwitterion | intracellular | 5.4.3.8 | FTF0927 | -
MNXR55401_i: protoheme ferro-lyase (protoporphyrin-forming) | 2 H(+) + heme b <-> Fe(2+) + Protoporphyrin | intracellular | 4.99.1.1 | FTF1138 | -
MNXR2250_i: Fe(II):oxygen oxidoreductase | 4 H(+) + 4 Fe(2+) + dioxygen <-> 4 Fe(3+) + 2 H2O | intracellular | 1.16.3.1 | FTF0652c | -
MNXR5288_i: Uroporphyrinogen-III carboxy-lyase | 4 H(+) + uroporphyrinogen III(8-) <-> 4 CO(2) + coproporphyrinogen III(4-) | intracellular | 4.1.1.37 | FTF0047 | -
MNXR1273_i: coproporphyrinogen-III:S-adenosyl-L-methionine oxidoreductase(decarboxylating) | 2 CO(2) + 2 5'-deoxyadenosine + protoporphyrinogen(2-) + 2 L-methionine zwitterion <-> 2 S-adenosyl-L-methionine + coproporphyrinogen III(4-) | intracellular | 1.3.99.22 | FTF0084c or FTF1063 | -
MNXR1272_i: Coproporphyrinogen:oxygen oxidoreductase(decarboxylating) | 2 H(+) + dioxygen + coproporphyrinogen III(4-) <-> 2 CO(2) + 2 H2O + protoporphyrinogen(2-) | intracellular | 1.3.3.3 | FTF1063 or FTF0084c | -
MNXR5289_i: Uroporphyrinogen I carboxy-lyase | 4 H(+) + uroporphyrinogen I <-> 4 CO(2) + coproporphyrinogen I | intracellular | 4.1.1.37 | FTF0047 | -
MNXR5287_i: Hydroxymethylbilane hydro-lyase(cyclizing) | H2O + uroporphyrinogen III(8-) <-> preuroporphyrinogen(8-) | intracellular | 4.2.1.75 | FTF1408c | -
MNXR2980_i: porphobilinogen:(4-[2-carboxyethyl]-3-[carboxymethyl]pyrrol-2-yl)methyltransferase (hydrolysing) | H2O + 4 porphobilinogen(1-) <-> 4 NH4(+) + preuroporphyrinogen(8-) | intracellular | 2.5.1.61, 4.2.1.24, 4.3.1.8 | FTF0259 | -
MNXR4380_i: 5-aminolevulinate hydro-lyase (adding 5-aminolevulinate and cyclizing; porphobilinogen-forming) | H(+) + 2 H2O + porphobilinogen(1-) <-> 2 5-aminolevulinate | intracellular | 4.2.1.24 | FTF0462 | -